Pathway: Citrate cycle (TCA cycle) - Helicobacter pylori 52
KEGG pathway hpz00020
Organism: Helicobacter pylori 52 (Prokaryotes > Bacteria > Campylobacterota > Helicobacter)
Derived from the reference map by orthology, which does not show that the pathway is active here.
Class: Metabolism > Carbohydrate metabolism

The citrate cycle (TCA cycle, Krebs cycle) is an important aerobic pathway for the final steps of the oxidation of carbohydrates and fatty acids. The cycle starts with acetyl-CoA, the activated form of acetate, derived from glycolysis and pyruvate oxidation for carbohydrates and from beta oxidation of fatty acids. The two-carbon acetyl group in acetyl-CoA is transferred to the four-carbon compound of oxaloacetate to form the six-carbon compound of citrate. In a series of reactions two carbons in citrate are oxidized to CO2 and the reaction pathway supplies NADH for use in the oxidative phosphorylation and other metabolic processes. The pathway also supplies important precursor metabolites including 2-oxoglutarate. At the end of the cycle the remaining four-carbon part is transformed back to oxaloacetate. According to the genome sequence data, many organisms seem to lack genes for the full cycle, but contain genes for specific segments.

Citrate cycle (TCA cycle, Krebs cycle) (module M00009, partly present)
Step 1: Acetyl-CoA + Oxaloacetate <=> Citrate. Citrate + CoA <=> Acetyl-CoA + H2O + Oxaloacetate (R00351, EC 2.3.3.1). Catalysed by citrate synthase: gltA (HPKB_1297).
Step 2: Citrate <=> Isocitrate. Reaction R01325 then R01900 or R01324. No gene is listed for this step.
Step 3: Isocitrate => 2-Oxoglutarate. Isocitrate + NADP+ <=> Oxalosuccinate + NADPH + H+ (R01899, EC 1.1.1.42). Catalysed by isocitrate dehydrogenase: HPKB_1296. Then: Oxalosuccinate <=> 2-Oxoglutarate + CO2 (R00268, EC 1.1.1.42). Catalysed by isocitrate dehydrogenase: HPKB_1296. Alternatively: Isocitrate + NADP+ <=> 2-Oxoglutarate + CO2 + NADPH + H+ (R00267, EC 1.1.1.42). Catalysed by isocitrate dehydrogenase: HPKB_1296.
Step 4: 2-Oxoglutarate + Enzyme N6-(lipoyl)lysine => [Dihydrolipoyllysine-residue succinyltransferase] S-succinyldihydrolipoyllysine. Reaction R00621 then R03316 or R01700. No gene is listed for this step.
Step 5: [Dihydrolipoyllysine-residue succinyltransferase] S-succinyldihydrolipoyllysine <=> Succinyl-CoA + Enzyme N6-(dihydrolipoyl)lysine. Reaction R02570. No gene is listed for this step.
Step 6: Enzyme N6-(dihydrolipoyl)lysine <=> Enzyme N6-(lipoyl)lysine. Reaction R07618. No gene is listed for this step.
  Alternative to steps 4-5: 2-Oxoglutarate <=> Succinyl-CoA. 2 Reduced ferredoxin + Succinyl-CoA + CO2 + 2 H+ <=> 2 Oxidized ferredoxin + 2-Oxoglutarate + CoA (R01197, EC 1.2.7.11, 1.2.7.3). Catalysed by 2-oxoglutarate/2-oxoacid ferredoxin oxidoreductase subunit alpha: oorA (HPKB_0754); 2-oxoglutarate/2-oxoacid ferredoxin oxidoreductase subunit beta: oorB (HPKB_0753); 2-oxoglutarate ferredoxin oxidoreductase subunit delta: oorD (HPKB_0755); 2-oxoglutarate ferredoxin oxidoreductase subunit gamma: oorC (HPKB_0752).
Step 7: Succinyl-CoA <=> Succinate. Reaction R00405 or R00432 or R00727 or R10343. No gene is listed for this step.
Step 8: Succinate <=> Fumarate. Quinone + Succinate <=> Hydroquinone + Fumarate (R02164, EC 1.3.5.1). Catalysed by succinate dehydrogenase flavoprotein subunit: HPKB_0200; succinate dehydrogenase iron-sulfur subunit: sdhB (HPKB_0199); succinate dehydrogenase subunit C: HPKB_0201.
Step 9: Fumarate <=> (S)-Malate. (S)-Malate <=> Fumarate + H2O (R01082, EC 4.2.1.2). Catalysed by fumarate hydratase, class II: fumC (HPKB_1258).
Step 10: (S)-Malate => Oxaloacetate. (S)-Malate + Quinone <=> Oxaloacetate + Hydroquinone (R00361, EC 1.1.5.4). Catalysed by malate dehydrogenase (quinone): HPKB_0098.

Further reactions
  Pyruvate <=> Acetyl-CoA. 2 Reduced ferredoxin + Acetyl-CoA + CO2 + 2 H+ <=> 2 Oxidized ferredoxin + Pyruvate + CoA (R01196, EC 1.2.7.1, 1.2.7.11). Catalysed by pyruvate ferredoxin oxidoreductase alpha subunit: porA (HPKB_1041); pyruvate ferredoxin oxidoreductase beta subunit: porB (HPKB_1042); pyruvate ferredoxin oxidoreductase delta subunit: porD (HPKB_1040); pyruvate ferredoxin oxidoreductase gamma subunit: HPKB_1039; 2-oxoglutarate/2-oxoacid ferredoxin oxidoreductase subunit alpha: oorA; 2-oxoglutarate/2-oxoacid ferredoxin oxidoreductase subunit beta: oorB.

Compounds on the reference map, across all species
Pyruvate; Acetyl-CoA; 2-Oxoglutarate; Oxaloacetate; Succinate; Thiamin diphosphate; Phosphoenolpyruvate; Succinyl-CoA; Fumarate; (S)-Malate; Citrate; Isocitrate; cis-Aconitate; 2-(alpha-Hydroxyethyl)thiamine diphosphate; Oxalosuccinate; 3-Carboxy-1-hydroxypropyl-ThPP; Enzyme N6-(lipoyl)lysine; Enzyme N6-(dihydrolipoyl)lysine; [Dihydrolipoyllysine-residue succinyltransferase] S-succinyldihydrolipoyllysine; [Dihydrolipoyllysine-residue acetyltransferase] S-acetyldihydrolipoyllysine

Modules complete in this genome
  Pyruvate oxidation, pyruvate => acetyl-CoA (M00307)

Related pathways
  Glycolysis / Gluconeogenesis; Fatty acid biosynthesis; Fatty acid degradation; Oxidative phosphorylation; Arginine biosynthesis; Alanine, aspartate and glutamate metabolism; Valine, leucine and isoleucine degradation; D-Amino acid metabolism; Glyoxylate and dicarboxylate metabolism
